Fatty acid elongation in Dechloromonas aromatica RCB
Subsystem of KBase model GCF_000012425.1, a genome-scale metabolic model of Dechloromonas aromatica RCB. It holds 17 reactions and 12 genes.
The model file names no subsystems; reactions are grouped by the subsystem or pathway that their identifiers have in BiGG, VMH, KEGG or MetaCyc, so a group may be only a fragment of its pathway.

reaction | equation | compartment | EC | gene rule | PMID
rxn03239_c0: (S)-3-Hydroxyhexadecanoyl-CoA:NAD+ oxidoreductase | NAD + (S)-3-Hydroxyhexadecanoyl-CoA <=> NADH + H+ + 3-Oxopalmitoyl-CoA | cytosol | 1.1.1.211, 1.1.1.35 | DARO_RS03680 and DARO_RS12115 and DARO_RS07985 and DARO_RS07995 | -
rxn02804_c0: myristoyl-CoA:acetylCoA C-myristoyltransferase | Acetyl-CoA + Myristoyl-CoA <=> CoA + 3-Oxopalmitoyl-CoA | cytosol | 2.3.1.155, 2.3.1.16 | DARO_RS00545 or (DARO_RS08000 and DARO_RS07975 and DARO_RS12125) | -
rxn03248_c0: Hexanoyl-CoA:acetyl-CoA C-acyltransferase | Acetyl-CoA + Hexanoyl-CoA <=> CoA + 3-Oxooctanoyl-CoA | cytosol | 2.3.1.16 | DARO_RS00545 or (DARO_RS08000 and DARO_RS12125 and DARO_RS07975) | -
rxn03246_c0: (S)-Hydroxyoctanoyl-CoA:NAD+ oxidoreductase | NAD + (S)-Hydroxyoctanoyl-CoA <=> NADH + H+ + 3-Oxooctanoyl-CoA | cytosol | 1.1.1.211, 1.1.1.35 | DARO_RS03680 and DARO_RS12115 and DARO_RS07985 and DARO_RS07995 | -
rxn03245_c0: (S)-Hydroxydecanoyl-CoA hydro-lyase | (S)-Hydroxydecanoyl-CoA <=> H2O + (2E)-Decenoyl-CoA | cytosol | 4.2.1.17, 4.2.1.74 | DARO_RS12115 and DARO_RS12135 and DARO_RS07995 and DARO_RS02895 and DARO_RS07985 and DARO_RS00940 | -
rxn02911_c0: (S)-3-Hydroxydodecanoyl-CoA hydro-lyase | (S)-3-Hydroxydodecanoyl-CoA <=> H2O + (2E)-Dodecenoyl-CoA | cytosol | 4.2.1.17, 4.2.1.74 | DARO_RS12115 and DARO_RS12135 and DARO_RS07995 and DARO_RS02895 and DARO_RS07985 and DARO_RS00940 | -
rxn06777_c0: (S)-3-Hydroxytetradecanoyl-CoA:NAD+ oxidoreductase | NAD + (S)-3-Hydroxytetradecanoyl-CoA <=> NADH + H+ + 3-Oxotetradecanoyl-CoA | cytosol | 1.1.1.211, 1.1.1.35 | DARO_RS12115 and DARO_RS07985 and DARO_RS03680 and DARO_RS07995 | -
rxn06510_c0: Lauroyl-CoA:acetyl-CoA C-acyltransferase | Acetyl-CoA + Lauroyl-CoA <=> CoA + 3-Oxotetradecanoyl-CoA | cytosol | 2.3.1.16 | DARO_RS00545 or (DARO_RS08000 and DARO_RS12125 and DARO_RS07975) | -
rxn03240_c0: (S)-3-Hydroxyhexadecanoyl-CoA hydro-lyase | (S)-3-Hydroxyhexadecanoyl-CoA <=> H2O + (2E)-Hexadecenoyl-CoA | cytosol | 4.2.1.17, 4.2.1.74 | DARO_RS12115 and DARO_RS12135 and DARO_RS07995 and DARO_RS02895 and DARO_RS07985 and DARO_RS00940 | -
rxn03244_c0: (S)-Hydroxydecanoyl-CoA:NAD+ oxidoreductase | NAD + (S)-Hydroxydecanoyl-CoA <=> NADH + H+ + 3-Oxodecanoyl-CoA | cytosol | 1.1.1.211, 1.1.1.35 | DARO_RS03680 and DARO_RS12115 and DARO_RS07985 and DARO_RS07995 | -
rxn02680_c0: Octanoyl-CoA:acetyl-CoA C-acyltransferase | Acetyl-CoA + Octanoyl-CoA <=> CoA + 3-Oxodecanoyl-CoA | cytosol | 2.3.1.16 | DARO_RS00545 or (DARO_RS08000 and DARO_RS12125 and DARO_RS07975) | -
rxn03247_c0: (S)-Hydroxyoctanoyl-CoA hydro-lyase | (S)-Hydroxyoctanoyl-CoA <=> H2O + (2E)-Octenoyl-CoA | cytosol | 4.2.1.17, 4.2.1.74 | DARO_RS12115 and DARO_RS12135 and DARO_RS07995 and DARO_RS02895 and DARO_RS07985 and DARO_RS00940 | -
rxn03243_c0: Decanoyl-CoA:acetyl-CoA C-acyltransferase | Acetyl-CoA + Decanoyl-CoA <=> CoA + 3-Oxododecanoyl-CoA | cytosol | 2.3.1.16 | DARO_RS00545 or (DARO_RS08000 and DARO_RS07975 and DARO_RS12125) | -
rxn03242_c0: (S)-3-Hydroxydodecanoyl-CoA:NAD+ oxidoreductase | NAD + (S)-3-Hydroxydodecanoyl-CoA <=> NADH + H+ + 3-Oxododecanoyl-CoA | cytosol | 1.1.1.211, 1.1.1.35 | DARO_RS12115 and DARO_RS07985 and DARO_RS03680 and DARO_RS07995 | -
rxn03249_c0: (S)-Hydroxyhexanoyl-CoA:NAD+ oxidoreductase | NAD + (S)-Hydroxyhexanoyl-CoA <=> NADH + H+ + 3-Oxohexanoyl-CoA | cytosol | 1.1.1.211, 1.1.1.35 | DARO_RS12115 and DARO_RS07985 and DARO_RS03680 and DARO_RS07995 | -
rxn00874_c0: butanoyl-CoA:acetyl-CoA C-butanoyltransferase | Acetyl-CoA + Butyryl-CoA <=> CoA + 3-Oxohexanoyl-CoA | cytosol | 2.3.1.16, 2.3.1.9 | DARO_RS00545 or (DARO_RS08000 and DARO_RS07975 and DARO_RS12125) or (DARO_RS15480 and DARO_RS08000 and DARO_RS07975 and DARO_RS12125) | -
rxn03241_c0: (S)-3-Hydroxytetradecanoyl-CoA hydro-lyase | (S)-3-Hydroxytetradecanoyl-CoA <=> H2O + (2E)-Tetradecenoyl-CoA | cytosol | 4.2.1.17, 4.2.1.74 | DARO_RS12115 and DARO_RS12135 and DARO_RS07995 and DARO_RS02895 and DARO_RS07985 and DARO_RS00940 | -